# Metabolic pathways - Labrus mixtus (cuckoo wrasse) (part 8 of 13)
KEGG pathway lmix01100
Organism: Labrus mixtus (cuckoo wrasse) (Eukaryotes > Animals > Fishes > other Teleostei)
Derived from the reference map by orthology, which does not show that the pathway is active here.

Further reactions
  (9Z,12Z,15Z)-Octadecatrienoic acid <=> Phosphatidylcholine. Phosphatidylcholine + H2O <=> 1-Acyl-sn-glycero-3-phosphocholine + (9Z,12Z,15Z)-Octadecatrienoic acid (R07859, EC 3.1.1.4). Catalysed by secretory phospholipase A2: pla2g10 (132954473), pla2g1b (132973899), 132973902, 132974022, pla2g12b (132975150), proca1 (132979954), 132981632, pla2g12a (132990081), pla2g3 (132991814), 132992317; phospholipase B1, membrane-associated: 132984799, 132985136, 132992941, plb1 (132993560); cytosolic phospholipase A2: 132954035, 132954366, 132955461, 132968251, 132995778; calcium-independent phospholipase A2: pla2g6 (132987359); HRAS-like suppressor 3: plaat1l (132959362), 132982036, 132993391.
  Phosphatidylcholine <=> Phosphatidate. Phosphatidylcholine + H2O <=> Phosphatidate + Choline (R01310, EC 3.1.4.4). Catalysed by phospholipase D1/2: pld2 (132988873), pld1a (132993714), pld1b (132993958); phospholipase D3/4: pld3 (132980802), 132993660.
  Phosphatidylcholine <=> Phosphatidylserine. Phosphatidylcholine + L-Serine <=> Phosphatidylserine + Choline (R07377). Catalysed by phosphatidylserine synthase 1: ptdss1a (132983915), ptdss1b (132990695).
  (9Z,12Z,15Z)-Octadecatrienoic acid <=> Phosphatidylcholine. Phosphatidylcholine + H2O <=> 2-Acyl-sn-glycero-3-phosphocholine + (9Z,12Z,15Z)-Octadecatrienoic acid (R07860, EC 3.1.1.32). Catalysed by HRAS-like suppressor 3: plaat1l, 132982036, 132993391.
  Phenylpyruvate <=> 2-Hydroxyphenylacetate. Phenylpyruvate + Oxygen <=> 2-Hydroxyphenylacetate + CO2 (R01372, EC 1.13.11.27). Catalysed by 4-hydroxyphenylpyruvate dioxygenase: hpdb, hpda.
  Phenylpyruvate <=> 2-Hydroxy-3-phenylpropenoate (R01378, EC 5.3.2.1). Catalysed by phenylpyruvate tautomerase: mif (132981913).
  L-Phenylalanine <=> Phenylpyruvate. L-Phenylalanine + H2O + Oxygen <=> Phenylpyruvate + Ammonia + Hydrogen peroxide (R00689, EC 1.4.3.2). Catalysed by L-amino-acid oxidase: 132978274, il4i1.
  Phenylacetic acid <=> Phenylacetaldehyde. Phenylacetaldehyde + NAD+ + H2O <=> Phenylacetic acid + NADH + H+ (R02536, EC 1.2.1.5). Catalysed by aldehyde dehydrogenase (NAD(P)+): aldh3b1, aldh3b4.
  Phenylacetic acid <=> Phenylacetaldehyde. Phenylacetaldehyde + NADP+ + H2O <=> Phenylacetic acid + NADPH + H+ (R02537, EC 1.2.1.5). Catalysed by aldehyde dehydrogenase (NAD(P)+): aldh3b1, aldh3b4.
  3-Fumarylpyruvate <=> Fumarate + Pyruvate. 3-Fumarylpyruvate + H2O <=> Fumarate + Pyruvate (R01085, EC 3.7.1.5). Catalysed by acylpyruvate hydrolase: fahd1 (132995467).
  Gentisate aldehyde <=> 2,5-Dihydroxybenzoate. 2,5-Dihydroxybenzoate + Hydrogen peroxide <=> Gentisate aldehyde + Oxygen + H2O (R02657, EC 1.2.3.1). Catalysed by aldehyde oxidase: aox6.
  L-Phenylalanine <=> Phenethylamine. L-Phenylalanine <=> Phenethylamine + CO2 (R00699, EC 4.1.1.28). Catalysed by aromatic-L-amino-acid/L-tryptophan decarboxylase: ddc.
  L-Phenylalanine <=> L-Tyrosine. Tetrahydrobiopterin + L-Phenylalanine + Oxygen <=> Dihydrobiopterin + L-Tyrosine + H2O (R01795, EC 1.14.16.1). Catalysed by phenylalanine-4-hydroxylase: pah (132956495).
  L-Tyrosine + 3,4-Dihydroxy-L-phenylalanine <=> Dopaquinone. 3,4-Dihydroxy-L-phenylalanine + L-Tyrosine + Oxygen <=> Dopaquinone + 3,4-Dihydroxy-L-phenylalanine + H2O (R02078, EC 1.14.18.1). Catalysed by tyrosinase: tyr, 132987944.
  3-(4-Hydroxyphenyl)pyruvate <=> 2-Hydroxy-3-(4-hydroxyphenyl)propenoate (R03342, EC 5.3.2.1). Catalysed by phenylpyruvate tautomerase: mif.
  4-Hydroxyphenylacetaldehyde <=> 4-Hydroxyphenylacetate. 4-Hydroxyphenylacetaldehyde + NAD+ + H2O <=> 4-Hydroxyphenylacetate + NADH + H+ (R02695, EC 1.2.1.5). Catalysed by aldehyde dehydrogenase (NAD(P)+): aldh3b1, aldh3b4.
  4-Hydroxyphenylacetaldehyde <=> 4-Hydroxyphenylacetate. 4-Hydroxyphenylacetaldehyde + NADP+ + H2O <=> 4-Hydroxyphenylacetate + NADPH + H+ (R02697, EC 1.2.1.5). Catalysed by aldehyde dehydrogenase (NAD(P)+): aldh3b1, aldh3b4.
  Mandelonitrile <=> Prunasin. Prunasin + H2O <=> Mandelonitrile + D-Glucose (R02558, EC 3.2.1.21). Catalysed by beta-glucosidase: gba3 (132958623).
  Prunasin <=> Amygdalin. Prunasin + D-Glucose <=> Amygdalin + H2O (R02985, EC 3.2.1.21). Catalysed by beta-glucosidase: gba3.
  Quercetin <=> Isoquercitrin. Isoquercitrin + H2O <=> Quercetin + beta-D-Glucose (R13065, EC 3.2.1.21). Catalysed by beta-glucosidase: gba3.
  4-Coumaryl alcohol <=> p-Hydroxyphenyl lignin (R04007, EC 1.11.1.7). Catalysed by peroxiredoxin 6: prdx6 (132959273), 132978914.
  Coniferyl alcohol <=> Guaiacyl lignin (R02596, EC 1.11.1.7). Catalysed by peroxiredoxin 6: prdx6, 132978914.
  Sinapyl alcohol <=> Syringyl lignin (R03919, EC 1.11.1.7). Catalysed by peroxiredoxin 6: prdx6, 132978914.
  cis-Aconitate <=> Itaconate. cis-Aconitate <=> Itaconate + CO2 (R02243, EC 4.1.1.6). Catalysed by aconitate decarboxylase: irg1l (132981745), acod1 (132986675).
  Citrate <=> beta-Citryl-L-glutamate. ATP + Citrate + L-Glutamate <=> ADP + Orthophosphate + beta-Citryl-L-glutamate (R10677, EC 6.3.1.17). Catalysed by beta-citrylglutamate/N-acetylaspartylglutamate synthase: rimkla (132989383).
  3-Phospho-D-glyceroyl phosphate <=> 2,3-Bisphospho-D-glycerate (R01662, EC 5.4.2.4). Catalysed by bisphosphoglycerate/phosphoglycerate mutase: bpgm.
  2,3-Bisphospho-D-glycerate <=> 3-Phospho-D-glycerate. 2,3-Bisphospho-D-glycerate + Protein histidine <=> 3-Phospho-D-glycerate + Protein N(tau)-phospho-L-histidine (R01516, EC 5.4.2.11). Catalysed by bisphosphoglycerate/phosphoglycerate mutase: bpgm.
  2,3-Bisphospho-D-glycerate <=> 2-Phospho-D-glycerate. 2,3-Bisphospho-D-glycerate + H2O <=> 2-Phospho-D-glycerate + Orthophosphate (R09532, EC 3.1.3.80). Catalysed by multiple inositol-polyphosphate phosphatase / 2,3-bisphosphoglycerate 3-phosphatase: minpp1b (132955816), 132975388, 132975389.
  D-Ribulose 5-phosphate <=> D-Ribulose. ATP + D-Ribulose <=> ADP + D-Ribulose 5-phosphate (R01526, EC 2.7.1.47). Catalysed by D-ribulokinase: fggy (132978913).
  GTP <=> GMP. GTP + H2O <=> GMP + Diphosphate (R00426, EC 3.6.1.9). Catalysed by ectonucleotide pyrophosphatase/phosphodiesterase family member 1/3: enpp1, 132991392.
  GMP <=> GDP. GDP + H2O <=> GMP + Orthophosphate (R00328, EC 3.6.1.5, 3.6.1.6). Catalysed by apyrase: entpd1, entpd3; ectonucleoside triphosphate diphosphohydrolase 5/6: entpd6 (132975721), 132985177, entpd5a (132992851); soluble calcium-activated nucleotidase 1: cant1a (132953923), cant1b (132984084); ectonucleoside triphosphate diphosphohydrolase 4: entpd4 (132974081).
  GDP <=> GTP. GTP + H2O <=> GDP + Orthophosphate (R00335, EC 3.6.1.5). Catalysed by apyrase: entpd1, entpd3.
  Guanosine 3'-diphosphate 5'-triphosphate <=> Guanosine 3',5'-bis(diphosphate). Guanosine 3'-diphosphate 5'-triphosphate + H2O <=> Guanosine 3',5'-bis(diphosphate) + Orthophosphate (R03409, EC 3.6.1.11). Catalysed by exopolyphosphatase: prune1 (132983218).
  Guanosine 3',5'-bis(diphosphate) <=> GDP. Guanosine 3',5'-bis(diphosphate) + H2O <=> GDP + Diphosphate (R00336, EC 3.1.7.2). Catalysed by guanosine-3',5'-bis(diphosphate) 3'-pyrophosphohydrolase: hddc3 (132987626).
  GDP <=> GTP. GTP + Pyruvate <=> GDP + Phosphoenolpyruvate (R00430, EC 2.7.1.40). Catalysed by pyruvate kinase: pkmb, pkma, pklr.
  GTP <=> 3',5'-Cyclic GMP. GTP <=> 3',5'-Cyclic GMP + Diphosphate (R00434, EC 4.6.1.1, 4.6.1.2). Catalysed by guanylate cyclase, other: 132981822, 132983466; adenylate cyclase 1: 132968509, 132979194; adenylate cyclase 2: adcy2a (132984258), adcy2b (132991019); adenylate cyclase 3: adcy3a (132983297), 132985076; adenylate cyclase 5: adcy5 (132986597); adenylate cyclase 6: 132989245, 132989645; adenylate cyclase 7: adcy7 (132979661); adenylate cyclase 8: 132959577, adcy8 (132978391), si:dkey-206f10.1 (132984984); adenylate cyclase 9: 132953920, adcy9a (132994109); guanylate cyclase soluble subunit alpha: gucy1a2 (132980327), gucy1a1 (132990613); guanylate cyclase soluble subunit beta: gucy1b2 (132959793), gucy1b1 (132990620); heat-stable enterotoxin receptor: gucy2cb (132955796), gucy2ca (132995609); guanylate cyclase 2D/E: 132958534; guanylate cyclase 2F: gc2 (132958742), gucy2f (132980015); atrial natriuretic peptide receptor 1: npr1a (132991391); atrial natriuretic peptide receptor 2: 132958790, 132964426, npr2 (132991975); guanylate cyclase 2G: gucy2g (132955836).
  3',5'-Cyclic GMP <=> GMP. 3',5'-Cyclic GMP + H2O <=> GMP (R01234, EC 3.1.4.17, 3.1.4.35). Catalysed by rod cGMP-specific 3',5'-cyclic phosphodiesterase subunit alpha: pde6a (132982586); cGMP-inhibited 3',5'-cyclic phosphodiesterase B: pde3b (132973839); dual 3',5'-cyclic-AMP and -GMP phosphodiesterase 11: pde11al (132984122), pde11a (132987439); calcium/calmodulin-dependent 3',5'-cyclic nucleotide phosphodiesterase: 132978132, pde1cb (132979306), 132986886, 132994301; rod cGMP-specific 3',5'-cyclic phosphodiesterase subunit beta: pde6b (132991783); cone cGMP-specific 3',5'-cyclic phosphodiesterase subunit alpha': pde6c (132955902), 132975342; retinal rod rhodopsin-sensitive cGMP 3',5'-cyclic phosphodiesterase subunit delta: pde6d (132955521); retinal cone rhodopsin-sensitive cGMP 3',5'-cyclic phosphodiesterase subunit gamma: 132954723; high affinity cGMP-specific 3',5'-cyclic phosphodiesterase 9: 132959739, pde9ac (132980455), si:dkey-219c10.4 (132987133), pde9aa (132987146); cGMP-specific 3',5'-cyclic phosphodiesterase: pde5ab (132958499), pde5aa (132994896); cGMP-dependent 3',5'-cyclic phosphodiesterase: pde2a (132980289); cAMP and cAMP-inhibited cGMP 3',5'-cyclic phosphodiesterase 10: pde10a (132975144); cGMP-inhibited 3',5'-cyclic phosphodiesterase A: pde3a (132972684), 132979941.
  Guanine <=> GMP. GMP + Diphosphate <=> Guanine + 5-Phospho-alpha-D-ribose 1-diphosphate (R01229, EC 2.4.2.8). Catalysed by hypoxanthine phosphoribosyltransferase: hprt1l (132972331), hprt1 (132982394).
  Xanthine <=> Xanthosine 5'-phosphate. Xanthosine 5'-phosphate + Diphosphate <=> Xanthine + 5-Phospho-alpha-D-ribose 1-diphosphate (R02142, EC 2.4.2.8). Catalysed by hypoxanthine phosphoribosyltransferase: hprt1l, hprt1.
  Xanthosine 5'-phosphate <=> Xanthosine. Xanthosine 5'-phosphate + H2O <=> Xanthosine + Orthophosphate (R02719, EC 3.1.3.5). Catalysed by 5'-nucleotidase: 132955271, 132972953, nt5c2a, nt5c2b, nt5c1bb, nt5c1aa, nt5c2l1, 132993033.
  Xanthosine <=> Xanthine. Xanthosine + Orthophosphate <=> Xanthine + alpha-D-Ribose 1-phosphate (R02297, EC 2.4.2.1). Catalysed by purine-nucleoside phosphorylase: pnp5a, pnp6, pnp4a, 132979515, pnp4b.
  1,7-Dimethylxanthine <=> 5-Acetylamino-6-formylamino-3-methyluracil (R07940, EC 2.3.1.5). Catalysed by arylamine N-acetyltransferase: 132979992.
  1,7-Dimethylxanthine <=> 1,7-Dimethyluric acid. 1,7-Dimethylxanthine + Oxygen + H2O <=> 1,7-Dimethyluric acid + Hydrogen peroxide (R07977, EC 1.17.3.2). Catalysed by xanthine dehydrogenase/oxidase: xdh.
  dGTP <=> dGMP. dGTP + H2O <=> dGMP + Diphosphate (R01855, EC 3.6.1.-). Catalysed by XTP/dITP diphosphohydrolase: itpa (132958996).
  Deoxyguanosine <=> dGMP. ATP + Deoxyguanosine <=> ADP + dGMP (R01967, EC 2.7.1.113). Catalysed by deoxycitidine/deoxyadenosine/deoxyguanosine kinase: 132988381, dck (132992399); deoxyguanosine kinase: dguok (132974716).
  Deoxyguanosine <=> dGMP. dGMP + H2O <=> Deoxyguanosine + Orthophosphate (R01968, EC 3.1.3.5, 3.1.3.89). Catalysed by 5'-nucleotidase: 132955271, 132972953, nt5c2a, nt5c2b, nt5c1bb, nt5c1aa, nt5c2l1, 132993033; 5'-deoxynucleotidase: hddc2 (132985113).
  Deoxyguanosine <=> Guanine. Deoxyguanosine + Orthophosphate <=> Guanine + 2-Deoxy-D-ribose 1-phosphate (R01969, EC 2.4.2.1). Catalysed by purine-nucleoside phosphorylase: pnp5a, pnp6, pnp4a, 132979515, pnp4b.
  Dihydrofolate <=> Folate. Dihydrofolate + NAD+ <=> Folate + NADH + H+ (R02235, EC 1.5.1.3). Catalysed by dihydrofolate reductase: zgc:153031, dhfr.
  Folate <=> Tetrahydrofolate. Tetrahydrofolate + 2 NAD+ <=> Folate + 2 NADH + 2 H+ (R00937, EC 1.5.1.3). Catalysed by dihydrofolate reductase: zgc:153031, dhfr.
  Tetrahydrofolate <=> 10-Formyltetrahydrofolate. 10-Formyltetrahydrofolate + NADP+ + H2O <=> Tetrahydrofolate + CO2 + NADPH + H+ (R00941, EC 1.5.1.6). Catalysed by formyltetrahydrofolate dehydrogenase: aldh1l2 (132956123), aldh1l1 (132977108).
  5,10-Methylenetetrahydrofolate <=> 5-Methyltetrahydrofolate. 5-Methyltetrahydrofolate + NADP+ <=> 5,10-Methylenetetrahydrofolate + NADPH + H+ (R01224, EC 1.5.1.53). Catalysed by methylenetetrahydrofolate reductase (NADPH): mthfr (132989811).
  Tetrahydrofolate <=> Folinic acid. Folinic acid + L-Glutamate <=> Tetrahydrofolate + N-Formyl-L-glutamate (R03189, EC 2.1.2.5). Catalysed by glutamate formiminotransferase / formiminotetrahydrofolate cyclodeaminase: ftcd.
  Folinic acid <=> 5,10-Methenyltetrahydrofolate. ATP + Folinic acid + H+ <=> ADP + Orthophosphate + 5,10-Methenyltetrahydrofolate (R02301, EC 6.3.3.2). Catalysed by 5-formyltetrahydrofolate cyclo-ligase: mthfs (132977975).
  5,10-Methenyltetrahydrofolate <=> 5-Formiminotetrahydrofolate. 5-Formiminotetrahydrofolate + H+ <=> 5,10-Methenyltetrahydrofolate + Ammonia (R02302, EC 4.3.1.4). Catalysed by glutamate formiminotransferase / formiminotetrahydrofolate cyclodeaminase: ftcd.
  Tetrahydrofolate <=> 10-Formyltetrahydrofolate. L-Methionyl-tRNA + 10-Formyltetrahydrofolate <=> Tetrahydrofolate + N-Formylmethionyl-tRNA (R03940, EC 2.1.2.9). Catalysed by methionyl-tRNA formyltransferase: mtfmt (132978185).
  Tetrahydrofolate <=> 5,10-Methenyltetrahydrofolate. 5'-Phosphoribosylglycinamide + 5,10-Methenyltetrahydrofolate + H2O <=> 5'-Phosphoribosyl-N-formylglycinamide + Tetrahydrofolate (R04326, EC 2.1.2.2). Catalysed by phosphoribosylamine--glycine ligase / phosphoribosylglycinamide formyltransferase / phosphoribosylformylglycinamidine cyclo-ligase: gart.
  Folate <=> Tetrahydrofolate. Tetrahydrofolate + 2 NADP+ <=> Folate + 2 NADPH + 2 H+ (R00940, EC 1.5.1.3). Catalysed by dihydrofolate reductase: zgc:153031, dhfr.
  Dihydrofolate <=> Folate. Dihydrofolate + NADP+ <=> Folate + NADPH + H+ (R02236, EC 1.5.1.3). Catalysed by dihydrofolate reductase: zgc:153031, dhfr.
  L-Methionine <=> 4-Methylthio-2-oxobutanoic acid. L-Methionine + H2O + Oxygen <=> 4-Methylthio-2-oxobutanoic acid + Ammonia + Hydrogen peroxide (R00648, EC 1.4.3.2). Catalysed by L-amino-acid oxidase: 132978274, il4i1.
  Methanethiol <=> Hydrogen sulfide. Methanethiol + Oxygen + H2O <=> Hydrogen sulfide + Formaldehyde + Hydrogen peroxide (R01851, EC 1.8.3.4). Catalysed by methanethiol oxidase: selenbp1 (132983208).
  Thiosulfate <=> Sulfite. Thiosulfate + Cyanide ion <=> Sulfite + Thiocyanate (R01931, EC 2.8.1.1). Catalysed by thiosulfate/3-mercaptopyruvate sulfurtransferase: 132954043, mpst, 132987206.
  ADP <=> AMP. ADP + H2O <=> AMP + Orthophosphate (R00122, EC 3.6.1.5). Catalysed by apyrase: entpd1, entpd3.
  AMP <=> Adenosine. ATP + Adenosine <=> ADP + AMP (R00185, EC 2.7.1.20). Catalysed by adenosine kinase: 132955128, adka (132975234).
  Adenosine <=> Adenine. Adenosine + Orthophosphate <=> Adenine + alpha-D-Ribose 1-phosphate (R01561, EC 2.4.2.1). Catalysed by purine-nucleoside phosphorylase: pnp5a, pnp6, pnp4a, 132979515, pnp4b; purine-nucleoside/S-methyl-5'-thioadenosine phosphorylase / adenosine deaminase: lacc1.
  AMP <=> Adenine. AMP + Diphosphate <=> Adenine + 5-Phospho-alpha-D-ribose 1-diphosphate (R00190, EC 2.4.2.7). Catalysed by adenine phosphoribosyltransferase: aprt (132975779).
  P1,P4-Bis(5'-adenosyl)tetraphosphate <=> ATP. P1,P4-Bis(5'-adenosyl)tetraphosphate + H2O <=> ATP + AMP (R00184, EC 3.6.1.17). Catalysed by bis(5'-nucleosidyl)-tetraphosphatase: nudt2 (132977565).
  ATP <=> AMP. ATP + H2O <=> AMP + Diphosphate (R00087, EC 3.6.1.9). Catalysed by ectonucleotide pyrophosphatase/phosphodiesterase family member 1/3: enpp1, 132991392.
  ATP <=> 3',5'-Cyclic AMP. ATP <=> 3',5'-Cyclic AMP + Diphosphate (R00089, EC 4.6.1.1). Catalysed by adenylate cyclase 1: 132968509, 132979194; adenylate cyclase 2: adcy2a, adcy2b; adenylate cyclase 3: adcy3a, 132985076; adenylate cyclase 5: adcy5; adenylate cyclase 6: 132989245, 132989645; adenylate cyclase 7: adcy7; adenylate cyclase 8: 132959577, adcy8, si:dkey-206f10.1; adenylate cyclase 9: 132953920, adcy9a.
  3',5'-Cyclic AMP <=> AMP. 3',5'-Cyclic AMP + H2O <=> AMP (R00191, EC 3.1.4.17, 3.1.4.53). Catalysed by cAMP-specific phosphodiesterase 4: pde4a (132954391), pde4cb (132967009), pde4ba (132972074), pde4d (132974623), 132978902, pde4ca (132978963), 132987615; cGMP-inhibited 3',5'-cyclic phosphodiesterase B: pde3b; dual 3',5'-cyclic-AMP and -GMP phosphodiesterase 11: pde11al, pde11a; calcium/calmodulin-dependent 3',5'-cyclic nucleotide phosphodiesterase: 132978132, pde1cb, 132986886, 132994301; cGMP-dependent 3',5'-cyclic phosphodiesterase: pde2a; high affinity cAMP-specific 3',5'-cyclic phosphodiesterase 7: 132985068, pde7a (132994527); high affinity cAMP-specific and IBMX-insensitive 3',5'-cyclic phosphodiesterase 8: pde8a (132971884), pde8b (132992236); cAMP and cAMP-inhibited cGMP 3',5'-cyclic phosphodiesterase 10: pde10a; cGMP-inhibited 3',5'-cyclic phosphodiesterase A: pde3a, 132979941.
  dATP <=> dADP. dATP + Pyruvate <=> dADP + Phosphoenolpyruvate (R01138, EC 2.7.1.40). Catalysed by pyruvate kinase: pkmb, pkma, pklr.
  dADP <=> dAMP. ATP + dAMP <=> ADP + dADP (R01547, EC 2.7.4.3). Catalysed by adenylate kinase: ak4, ak8, ak5, 132984556, ak2, ak1, ak7b; adenylate kinase: ak6; adenylate/nucleoside-diphosphate kinase: ak9.
  dAMP <=> Deoxyadenosine. dAMP + H2O <=> Deoxyadenosine + Orthophosphate (R02088, EC 3.1.3.5, 3.1.3.89). Catalysed by 5'-nucleotidase: 132955271, 132972953, nt5c2a, nt5c2b, nt5c1bb, nt5c1aa, nt5c2l1, 132993033; 5'-deoxynucleotidase: hddc2.
  Deoxyadenosine <=> Deoxyinosine. Deoxyadenosine + H2O <=> Deoxyinosine + Ammonia (R02556, EC 3.5.4.4). Catalysed by adenosine deaminase: ada; adenosine deaminase CECR1: ada2b, ada2a.
  Deoxyadenosine <=> Adenine. Deoxyadenosine + Orthophosphate <=> Adenine + 2-Deoxy-D-ribose 1-phosphate (R02557, EC 2.4.2.1). Catalysed by purine-nucleoside phosphorylase: pnp5a, pnp6, pnp4a, 132979515, pnp4b.
  dAMP <=> Deoxyadenosine. ATP + Deoxyadenosine <=> ADP + dAMP (R02089, EC 2.7.1.76). Catalysed by deoxycitidine/deoxyadenosine/deoxyguanosine kinase: 132988381, dck.
  Sulfite <=> Sulfate. Sulfite + Oxygen + H2O <=> Sulfate + Hydrogen peroxide (R00533, EC 1.8.3.1). Catalysed by sulfite oxidase: suox (132977833).
  Hydrogen sulfide <=> S-Sulfanylglutathione. Hydrogen sulfide + Glutathione + Quinone <=> S-Sulfanylglutathione + Hydroquinone (R11929, EC 1.8.5.8). Catalysed by eukaryotic sulfide quinone oxidoreductase: sqor (132972641).
  S-Sulfanylglutathione <=> Sulfite. S-Sulfanylglutathione + Oxygen + H2O <=> Glutathione + Sulfite (R08678, EC 1.13.11.18). Catalysed by sulfur dioxygenase: ethe1 (132983654).
  Cob(I)yrinate a,c diamide <=> Adenosyl cobyrinate a,c diamide. Cob(I)yrinate a,c diamide + ATP <=> Adenosyl cobyrinate a,c diamide + Triphosphate (R05220, EC 2.5.1.17). Catalysed by cob(I)alamin adenosyltransferase: mmab.
  1-(5'-Phosphoribosyl)-5-amino-4-imidazolecarboxamide <=> 5-Amino-4-imidazolecarboxyamide. 1-(5'-Phosphoribosyl)-5-amino-4-imidazolecarboxamide + Diphosphate <=> 5-Amino-4-imidazolecarboxyamide + 5-Phospho-alpha-D-ribose 1-diphosphate (R04378, EC 2.4.2.7). Catalysed by adenine phosphoribosyltransferase: aprt.
  Hypoxanthine <=> Deoxyinosine. Deoxyinosine + Orthophosphate <=> Hypoxanthine + 2-Deoxy-D-ribose 1-phosphate (R02748, EC 2.4.2.1). Catalysed by purine-nucleoside phosphorylase: pnp5a, pnp6, pnp4a, 132979515, pnp4b.
  IMP <=> Hypoxanthine. IMP + Diphosphate <=> Hypoxanthine + 5-Phospho-alpha-D-ribose 1-diphosphate (R01132, EC 2.4.2.8). Catalysed by hypoxanthine phosphoribosyltransferase: hprt1l, hprt1.
  IMP <=> GMP. IMP + Ammonia + NADP+ <=> GMP + NADPH + H+ (R01134, EC 1.7.1.7). Catalysed by GMP reductase: gmpr2 (132958153), gmpr (132990748).
  Dimethylallyl diphosphate <=> tRNA containing 6-isopentenyladenosine. Dimethylallyl diphosphate + tRNA adenine <=> Diphosphate + tRNA containing 6-isopentenyladenosine (R01122, EC 2.5.1.75). Catalysed by tRNA dimethylallyltransferase: trit1 (132991036).
  3-Methyl-2-oxobutanoic acid <=> [Dihydrolipoyllysine-residue (2-methylpropanoyl)transferase] S-(2-methylpropanoyl)dihydrolipoyllysine. 3-Methyl-2-oxobutanoic acid + Enzyme N6-(lipoyl)lysine <=> [Dihydrolipoyllysine-residue (2-methylpropanoyl)transferase] S-(2-methylpropanoyl)dihydrolipoyllysine + CO2 (R01701, EC 1.2.4.4). Catalysed by 2-oxoisovalerate dehydrogenase E1 component subunit alpha: bckdha; 2-oxoisovalerate dehydrogenase E1 component subunit beta: bckdhb.
  2-Oxobutanoate <=> 2-(alpha-Hydroxypropyl)thiamine diphosphate. 2-Oxobutanoate + Thiamin diphosphate <=> 2-(alpha-Hydroxypropyl)thiamine diphosphate + CO2 (R10996, EC 1.2.4.4). Catalysed by 2-oxoisovalerate dehydrogenase E1 component subunit alpha: bckdha; 2-oxoisovalerate dehydrogenase E1 component subunit beta: bckdhb.
  2-(alpha-Hydroxypropyl)thiamine diphosphate <=> Enzyme N6-(S-propyldihydrolipoyl)lysine. 2-(alpha-Hydroxypropyl)thiamine diphosphate + Enzyme N6-(lipoyl)lysine <=> Enzyme N6-(S-propyldihydrolipoyl)lysine + Thiamin diphosphate (R10997, EC 1.2.4.4). Catalysed by 2-oxoisovalerate dehydrogenase E1 component subunit alpha: bckdha; 2-oxoisovalerate dehydrogenase E1 component subunit beta: bckdhb.
  (S)-3-Methyl-2-oxopentanoic acid <=> [Dihydrolipoyllysine-residue (2-methylpropanoyl)transferase] S-(2-methylbutanoyl)dihydrolipoyllysine. (S)-3-Methyl-2-oxopentanoic acid + Enzyme N6-(lipoyl)lysine <=> [Dihydrolipoyllysine-residue (2-methylpropanoyl)transferase] S-(2-methylbutanoyl)dihydrolipoyllysine + CO2 (R04225, EC 1.2.4.4). Catalysed by 2-oxoisovalerate dehydrogenase E1 component subunit alpha: bckdha; 2-oxoisovalerate dehydrogenase E1 component subunit beta: bckdhb.
  (S)-2-Methylbutanoyl-CoA <=> [Dihydrolipoyllysine-residue (2-methylpropanoyl)transferase] S-(2-methylbutanoyl)dihydrolipoyllysine. (S)-2-Methylbutanoyl-CoA + Enzyme N6-(dihydrolipoyl)lysine <=> CoA + [Dihydrolipoyllysine-residue (2-methylpropanoyl)transferase] S-(2-methylbutanoyl)dihydrolipoyllysine (R03174, EC 2.3.1.168). Catalysed by 2-oxoisovalerate dehydrogenase E2 component (dihydrolipoyl transacylase): dbt.
  D-Fructose <=> D-Fructose 6-phosphate. ATP + D-Fructose <=> ADP + D-Fructose 6-phosphate (R00760, EC 2.7.1.1). Catalysed by hexokinase: hk2, hkdc1, 132975351, 132982995, 132988619.
  D-Fructose <=> D-Fructose 1-phosphate. ATP + D-Fructose <=> ADP + D-Fructose 1-phosphate (R00866, EC 2.7.1.3). Catalysed by ketohexokinase: khk (132977202).
  D-Fructose 1-phosphate <=> Glycerone phosphate. D-Fructose 1-phosphate <=> Glycerone phosphate + D-Glyceraldehyde (R02568, EC 4.1.2.13). Catalysed by fructose-bisphosphate aldolase, class I: aldoab, aldoca, aldob, aldocb.
  alpha-D-Glucose <=> beta-D-Glucose (R01602, EC 5.1.3.3). Catalysed by aldose 1-epimerase: galm.
  beta-D-Glucose <=> beta-D-Glucose 6-phosphate. ATP + beta-D-Glucose <=> ADP + beta-D-Glucose 6-phosphate (R01600, EC 2.7.1.1, 2.7.1.2). Catalysed by hexokinase: hk2, hkdc1, 132975351, 132982995, 132988619; glucokinase: gck.
  beta-D-Glucose <=> beta-D-Glucose 6-phosphate. beta-D-Glucose + ADP <=> beta-D-Glucose 6-phosphate + AMP (R09086, EC 2.7.1.147). Catalysed by ADP-dependent glucokinase: adpgk, adpgk2.
  alpha-D-Glucose <=> Dextrin. Dextrin + H2O <=> D-Glucose + Dextrin (R01791, EC 3.2.1.3). Catalysed by maltase-glucoamylase: si (132980247).
  alpha-D-Glucose 6-phosphate <=> alpha-D-Glucose. alpha-D-Glucose 6-phosphate + H2O <=> alpha-D-Glucose + Orthophosphate (R01788, EC 3.1.3.9). Catalysed by glucose-6-phosphatase: g6pc1a.2 (132955330), g6pc1a.1 (132955590), g6pc3 (132955745), 132987373.
  (Man)1 (Ser/Thr)1 <=> (GlcNAc)1 (Man)1 (Ser/Thr)1. UDP-N-acetyl-D-glucosamine + G13027 <=> UDP + G13026 (R07619, EC 2.4.1.-). Catalysed by beta-1,2-N-acetylglucosaminyltransferase: pomgnt1 (132972077).
  (GlcNAc)1 (Man)1 (Ser/Thr)1 <=> (GlcNAc)2 (Man)1 (Ser/Thr)1. UDP-N-acetyl-D-glucosamine + G13026 <=> UDP + G13028 (R07621, EC 2.4.1.-). Catalysed by mannosyl alpha-1,6-glycoprotein beta-1,6-N-acetyl-glucosaminyltransferase, isozyme B: 132992831.
  CTP <=> CMP. CTP + H2O <=> CMP + Diphosphate (R00515, EC 3.6.1.9, 3.6.1.-). Catalysed by ectonucleotide pyrophosphatase/phosphodiesterase family member 1/3: enpp1, 132991392; putative bifunctional nucleoside triphosphate pyrophosphatase / methyltransferase: asmtl (132986657).
  CMP <=> Cytidine. CMP + H2O <=> Cytidine + Orthophosphate (R00511, EC 3.1.3.5, 3.1.3.91). Catalysed by 5'-nucleotidase: 132955271, 132972953, nt5c2a, nt5c2b, nt5c1bb, nt5c1aa, nt5c2l1, 132993033; 7-methylguanosine nucleotidase: 132955372, nt5c3a (132983456), 132995735.
  Cytidine <=> Uridine. Cytidine + H2O <=> Uridine + Ammonia (R01878, EC 3.5.4.5). Catalysed by cytidine deaminase: zgc:103586 (132958762), cdab (132977471).
  Malonate <=> Malonyl-CoA. ATP + Malonate + CoA <=> AMP + Diphosphate + Malonyl-CoA (R12300, EC 6.2.1.76, 6.2.1.-). Catalysed by malonyl-CoA/methylmalonyl-CoA synthetase: acsf3.
  Uracil <=> Pseudouridine 5'-phosphate. Uracil + D-Ribose 5-phosphate <=> Pseudouridine 5'-phosphate + H2O (R01055, EC 4.2.1.70). Catalysed by pseudouridylate synthase / pseudouridine kinase: zgc:136858 (132972722).
  CMP <=> Cytidine. ATP + Cytidine <=> ADP + CMP (R00513, EC 2.7.1.48). Catalysed by uridine kinase: uck2a (132958244), uck2b (132978886), si:ch211-243j20.2 (132984681), uckl1b (132989494), uckl1a (132989860), uck1 (132992536).
  CMP <=> Cytidine. UTP + Cytidine <=> UDP + CMP (R00516). Catalysed by uridine kinase: uck2a, uck2b, si:ch211-243j20.2, uckl1b, uckl1a, uck1.
  CMP <=> Cytidine. GTP + Cytidine <=> GDP + CMP (R00517, EC 2.7.1.48). Catalysed by uridine kinase: uck2a, uck2b, si:ch211-243j20.2, uckl1b, uckl1a, uck1.
  CMP <=> Cytidine. dATP + Cytidine <=> dADP + CMP (R01548). Catalysed by uridine kinase: uck2a, uck2b, si:ch211-243j20.2, uckl1b, uckl1a, uck1.
  CMP <=> Cytidine. dGTP + Cytidine <=> dGDP + CMP (R02091). Catalysed by uridine kinase: uck2a, uck2b, si:ch211-243j20.2, uckl1b, uckl1a, uck1.
  CMP <=> Cytidine. dCTP + Cytidine <=> dCDP + CMP (R02371). Catalysed by uridine kinase: uck2a, uck2b, si:ch211-243j20.2, uckl1b, uckl1a, uck1.
  CMP <=> Cytidine. dUTP + Cytidine <=> dUDP + CMP (R02372). Catalysed by uridine kinase: uck2a, uck2b, si:ch211-243j20.2, uckl1b, uckl1a, uck1.
  CTP <=> CDP. CTP + H2O <=> CDP + Orthophosphate (R00569, EC 3.6.1.5). Catalysed by apyrase: entpd1, entpd3.
  CDP <=> CMP. ATP + CMP <=> ADP + CDP (R00512, EC 2.7.4.14). Catalysed by UMP-CMP kinase: cmpk1; UMP-CMP kinase 2, mitochondrial: cmpk2.
  CDP <=> CMP. CDP + H2O <=> CMP + Orthophosphate (R00514, EC 3.6.1.5). Catalysed by apyrase: entpd1, entpd3.
  dCTP <=> dCMP. dCTP + H2O <=> dCMP + Diphosphate (R01668, EC 3.6.1.12). Catalysed by dCTP diphosphatase: dctpp1 (132989376).
  UTP <=> UDP. UTP + H2O <=> UDP + Orthophosphate (R00159, EC 3.6.1.5). Catalysed by apyrase: entpd1, entpd3.
  dUDP <=> dUMP. ATP + dUMP <=> ADP + dUDP (R02098, EC 2.7.4.9). Catalysed by dTMP kinase: dtymk.
  dUMP <=> dCMP. dCMP + H2O <=> dUMP + Ammonia (R01663, EC 3.5.4.12). Catalysed by dCMP deaminase: dctd (132986303), 132986319.
  L-Lysine + Biotin <=> Biocytin. Biocytin + H2O <=> Biotin + L-Lysine (R01077, EC 3.5.1.12). Catalysed by biotinidase: 132991586, btd (132991587).
  D-Proline <=> 1-Pyrroline-2-carboxylate. D-Proline + Oxygen <=> 1-Pyrroline-2-carboxylate + Hydrogen peroxide (R02894, EC 1.4.3.3). Catalysed by D-amino-acid oxidase: 132974858.
  Cadaverine <=> 5-Aminopentanal. Cadaverine + H2O + Oxygen <=> 5-Aminopentanal + Ammonia + Hydrogen peroxide (R06740, EC 1.4.3.21). Catalysed by primary-amine oxidase: 132954087, 132995631, 132995632.
  (S)-2,3,4,5-Tetrahydropyridine-2-carboxylate <=> L-Pipecolate. L-Pipecolate + Oxygen <=> (S)-2,3,4,5-Tetrahydropyridine-2-carboxylate + Hydrogen peroxide (R02204, EC 1.5.3.7). Catalysed by sarcosine oxidase / L-pipecolate oxidase: pipox.
  D-Serine <=> Pyruvate. D-Serine <=> Pyruvate + Ammonia (R00221, EC 4.3.1.18). Catalysed by D-serine ammonia-lyase: zgc:162816 (132978775).
  L-Serine <=> Dehydroalanine. L-Serine <=> Dehydroalanine + H2O (R00590, EC 4.3.1.17). Catalysed by L-serine/L-threonine ammonia-lyase: 132974970, sdsl.
  L-Serine <=> L-Cysteine. L-Serine + Hydrogen sulfide <=> L-Cysteine + H2O (R00891, EC 4.2.1.22). Catalysed by cystathionine beta-synthase: 132959395.
  L-Serine <=> 5,10-Methylenetetrahydromethanopterin. L-Serine + 5,6,7,8-Tetrahydromethanopterin <=> 5,10-Methylenetetrahydromethanopterin + Glycine + H2O (R09099, EC 2.1.2.1). Catalysed by glycine hydroxymethyltransferase: shmt2, 132989266, shmt1.
  UDP-N-acetyl-alpha-D-glucosamine <=> Chitin. UDP-N-acetyl-alpha-D-glucosamine + Chitin <=> UDP + Chitin (R02335, EC 2.4.1.16). Catalysed by chitin synthase: chs1 (132977340), 132991022, 132991056.
  Chitin <=> N-Acetyl-D-glucosamine. Chitin + H2O <=> N-Acetyl-D-glucosamine + Chitin (R01206, EC 3.2.1.14). Catalysed by chitinase: 132977277, chia.1 (132977279), 132989568, 132989574, 132989604, 132989659, 132989660.
  N-Acetyl-D-glucosamine <=> N-Acetyl-D-mannosamine (R01207, EC 5.1.3.8). Catalysed by N-acylglucosamine 2-epimerase: renbp (132990003).
  Chitin <=> Chitobiose. Chitin + H2O <=> Chitobiose + Chitin (R02334, EC 3.2.1.14). Catalysed by chitinase: 132977277, chia.1, 132989568, 132989574, 132989604, 132989659, 132989660.
  Chitobiose <=> N-Acetyl-D-glucosamine. Chitobiose + H2O <=> 2 N-Acetyl-D-glucosamine (R00022, EC 3.2.1.52). Catalysed by hexosaminidase: hexa, hexb.
  Uroporphyrinogen I <=> Coproporphyrinogen I. Uroporphyrinogen I <=> Coproporphyrinogen I + 4 CO2 (R04972, EC 4.1.1.37). Catalysed by uroporphyrinogen decarboxylase: urod.
  Heme <=> Biliverdin. Heme + 3 [Reduced NADPH---hemoprotein reductase] + 3 Oxygen <=> Biliverdin + CO + Fe2+ + 3 [Oxidized NADPH---hemoprotein reductase] + 3 H2O (R00311, EC 1.14.14.18). Catalysed by heme oxygenase 1: hmox1a (132954357), 132991566; heme oxygenase 2: hmox2b (132995615).
  Heme <=> Cytochrome c. Cytochrome c <=> Apocytochrome c + Heme (R02480, EC 4.4.1.17). Catalysed by cytochrome c heme-lyase: 132994532.
  Heme <=> Heme O. Heme + H2O + trans,trans-Farnesyl diphosphate <=> Heme O + Diphosphate (R07411, EC 2.5.1.141). Catalysed by heme o synthase: cox10 (132955120).
